AGORA2 Escherichia coli P0304799 3: Bile acid metabolism
Organism: Escherichia coli P0304799 3
3 reactions.

reaction | equation | compartment | EC | gene rule | PMID
7AHSDH: 7-alpha-hydroxysteroid dehydrogenase | Cholate + NAD+ ⇌ 3alpha,12alpha-Dihydroxy-7-oxo-5beta-cholanate + H+ + NADH | cytosol | - | - | -
7AHSDHepp: 7-alpha hydroxysteroid dehydrogenase, NAD+ dependent, cholate specific, periplasmatic | Cholate [periplasm] + NAD+ [cytosol] ⇌ 3alpha,12alpha-Dihydroxy-7-oxo-5beta-cholanate [periplasm] + H+ [cytosol] + NADH [cytosol] | several | - | - | -
CDCA7aHSDHepp: 7-alpha hydroxysteroid dehydrogenase, NAD+ dependent, chenodeoxycholate specific, periplasmatic | chenodeoxycholate [periplasm] + NAD+ [cytosol] ⇌ 7-Dehydrochenodeoxycholate [periplasm] + H+ [cytosol] + NADH [cytosol] | several | - | - | -